SRR9206431.asm1 (Gibbons-Lab/2021_microbiome_course_data): Fatty acid synthesis
Organism: an organism or community that the file does not name
4 reactions and 8 genes.
The model file names no subsystems; reactions are grouped by the subsystem or pathway that their identifiers have in BiGG, VMH, KEGG or MetaCyc, so a group may be only a fragment of its pathway.

1. Fatty acid biosynthesis (n-C14:1)
   Dodecanoyl-ACP (n-C12:0ACP) + 2 H+ + Malonyl-[acyl-carrier protein] + NADPH -> Acyl carrier protein + CO2 + H2O + NADP+ + Cis-tetradec-7-enoyl-[acyl-carrier protein] (n-C14:1)  (cytosol)
   Genes: (k141_46_85 and k141_64_4 and k141_79_47 and k141_84_45 and k141_88_2) or (k141_46_85 and k141_79_47 and k141_81_27 and k141_84_45 and k141_88_2)

2. B-ketoacyl synthetase (octadecanoate), EC 2.3.1.41
   Acetyl-CoA + 23 H+ + 8 Malonyl CoA + 16 NADPH -> 8 CO2 + 9 CoA + 7 H2O + 16 NADP+ + Octadecanoate (n-C18:0)  (cytosol)
   Genes: (k141_110_83 and k141_46_85 and k141_64_4 and k141_79_47) or (k141_22_3 and k141_46_85 and k141_64_4 and k141_79_47 and k141_84_45)

3. B-ketoacyl synthetase (n-C18:1)
   Acetyl-CoA + 22 H+ + 8 Malonyl CoA + 15 NADPH -> 8 CO2 + 9 CoA + 7 H2O + 15 NADP+ + Octadecenoate (n-C18:1)  (cytosol)
   Genes: (k141_110_83 and k141_46_85 and k141_64_4 and k141_79_47) or (k141_22_3 and k141_46_85 and k141_64_4 and k141_79_47 and k141_84_45)

4. B-ketoacyl synthetase (n-C16:1)
   Acetyl-CoA + 19 H+ + 7 Malonyl CoA + 13 NADPH -> 7 CO2 + 8 CoA + 6 H2O + Hexadecenoate (n-C16:1) + 13 NADP+  (cytosol)
   Genes: (k141_110_83 and k141_46_85 and k141_64_4 and k141_79_47) or (k141_22_3 and k141_46_85 and k141_64_4 and k141_79_47 and k141_84_45)